Purine synthesis in Klebsiella pneumoniae subsp pneumoniae 12 3578
Subsystem of AGORA2 Klebsiella pneumoniae subsp pneumoniae 12 3578, a genome-scale metabolic model of Klebsiella pneumoniae subsp pneumoniae 12 3578, version 2.01. It holds 13 reactions and 15 genes.
Reactions are grouped by the subsystem they have in other AGORA2 strains.

reaction | equation | compartment | EC | gene rule | PMID
ADSL1r: adenylsuccinate lyase | N6-(1,2-Dicarboxyethyl)-AMP <-> AMP + Fumarate | cytoplasm | 4.3.2.2 | WP_004150804.1 or J175_RS0103450 or WP_004150804.1 or J175_RS0103450 | -
ADSL2r: adenylosuccinate lyase | (S)-2-[5-Amino-1-(5-phospho-D-ribosyl)imidazole-4-carboxamido]succinate <-> 5-Amino-1-(5-Phospho-D-ribosyl)imidazole-4-carboxamide + Fumarate | cytoplasm | 4.3.2.2 | WP_004150804.1 or J175_RS0103450 or J175_RS0103450 or WP_004150804.1 | -
AICART: Phosphoribosylaminoimidazolecarboxamide Formyltransferase | 10-Formyltetrahydrofolate + 5-Amino-1-(5-Phospho-D-ribosyl)imidazole-4-carboxamide <-> 5-Formamido-1-(5-phospho-D-ribosyl)imidazole-4-carboxamide + 5,6,7,8-Tetrahydrofolate | cytoplasm | 2.1.2.3 | 1306950.3.4803_12.peg | -
IMPC: IMP Cyclohydrolase | H2O + IMP <-> 5-Formamido-1-(5-phospho-D-ribosyl)imidazole-4-carboxamide | cytoplasm | 2.1.2.3, 3.5.4.10 | 1306950.3.4803_12.peg | -
GLUPRT: Glutamine Phosphoribosyldiphosphate Amidotransferase | L-glutamine + H2O + 5-Phospho-alpha-D-ribose 1-diphosphate -> L-glutamate + Diphosphate + 5-Phospho-beta-D-ribosylamine | cytoplasm | 2.4.2.14 | 1306950.3.1684.peg | -
PRAGS: phosphoribosylglycinamide synthetase | ATP + Glycine + 5-Phospho-beta-D-ribosylamine -> ADP + N1-(5-Phospho-D-ribosyl)glycinamide + H+ + phosphate | cytoplasm | 6.3.4.13 | 1306950.3.4802.peg | -
GARFTi: phosphoribosylglycinamide formyltransferase, irreversible | 10-Formyltetrahydrofolate + N1-(5-Phospho-D-ribosyl)glycinamide -> N2-Formyl-N1-(5-phospho-D-ribosyl)glycinamide + H+ + 5,6,7,8-Tetrahydrofolate | cytoplasm | 2.1.2.2 | 1306950.3.3197_4.peg or 1306950.3.3583_3.peg | -
PRFGS: Phosphoribosylformylglycinamidine Synthase | ATP + N2-Formyl-N1-(5-phospho-D-ribosyl)glycinamide + L-glutamine + H2O -> ADP + 2-(Formamido)-N1-(5-phospho-D-ribosyl)acetamidine + L-glutamate + H+ + phosphate | cytoplasm | 6.3.5.3 | 1306950.3.3534_5_6.peg or 1306950.3.3534_5_6.peg | -
PRAIS: phosphoribosylaminoimidazole synthase | ATP + 2-(Formamido)-N1-(5-phospho-D-ribosyl)acetamidine -> ADP + 5-amino-1-(5-phospho-D-ribosyl)imidazole + 2 H+ + phosphate | cytoplasm | 6.3.3.1 | 1306950.3.3584_8.peg | -
AIRC4: Phosphoribosylaminoimidazole carboxylase | 5-amino-1-(5-phospho-D-ribosyl)imidazole + ATP + Bicarbonate -> 5-amino-1-(5-phospho-D-ribosyl)imidazole-4-carboxylate + ADP + H+ + phosphate | cytoplasm | 4.1.1.21 | 1306950.3.484_22.peg or 1306950.3.485_9.peg | -
PRASCSi: phosphoribosylaminoimidazolesuccinocarboxamide synthase | 5-amino-1-(5-phospho-D-ribosyl)imidazole-4-carboxylate + L-aspartate + ATP -> (S)-2-[5-Amino-1-(5-phospho-D-ribosyl)imidazole-4-carboxamido]succinate + ADP + H+ + phosphate | cytoplasm | 6.3.2.6 | 1306950.3.3598_10.peg | -
GART: GAR transformylase-T | ATP + Formate + N1-(5-Phospho-D-ribosyl)glycinamide -> ADP + N2-Formyl-N1-(5-phospho-D-ribosyl)glycinamide + H+ + phosphate | cytoplasm | 2.1.2.- | WP_017900214.1 or J175_RS0116020 | -
INSK: Insosine Kinase | ATP + Inosine -> ADP + H+ + IMP | cytoplasm | 2.7.1.73 | J175_RS0102520 | -